Fatty acid synthesis in Streptococcus pyogenes ATCC 10782
Subsystem of AGORA2 Streptococcus pyogenes ATCC 10782, a genome-scale metabolic model of Streptococcus pyogenes ATCC 10782, version 2.01. It holds 87 reactions and 4 genes.

1. 3-oxoacyl-[acyl-carrier-protein] synthase (n-C10:0), EC 2.3.1.41
   H+ + Malonyl-[acyl-carrier protein] + Octanoyl-ACP (n-C8:0ACP) => 3-Oxodecanoyl-[acyl-carrier protein] + acyl carrier protein + CO2  (cytosol)
   Genes: HMPREF0841_RS07125 and HMPREF0841_RS07100
   MetaNetX MNXR81380

2. 3-oxoacyl-[acyl-carrier-protein] reductase (n-C10:0), EC 1.1.1.100
   3-Oxodecanoyl-[acyl-carrier protein] + H+ + NADPH <=> (R)-3-Hydroxydecanoyl-[acyl-carrier protein] + NADP+  (cytosol)
   Genes: HMPREF0841_RS07105
   MetaNetX MNXR68183

3. 10-methyl-undecanoyl-ACPmalonyl-[acyl-carrier-protein] C-acyltransferase (decarboxylating), EC 2.3.1.41
   10-methyl-undecanoyl-ACP + H+ + Malonyl-[acyl-carrier protein] => 12-methyl-3-oxo-tridecanoyl-ACP + acyl carrier protein + CO2  (cytosol)
   Genes: HMPREF0841_RS07100 and HMPREF0841_RS07125
   MetaNetX MNXR47572

4. 12-methyl-3-oxo-tridecanoyl-ACPNADP+ oxidoreductase, EC 1.1.1.100
   12-methyl-3-oxo-tridecanoyl-ACP + H+ + NADPH <=> 12-methyl-3-hydroxy-tridecanoyl-ACP + NADP+  (cytosol)
   Genes: HMPREF0841_RS07105
   MetaNetX MNXR27700

5. 3-oxoacyl-[acyl-carrier-protein] synthase (n-C12:0), EC 2.3.1.41
   Decanoyl-ACP (n-C10:0ACP) + H+ + Malonyl-[acyl-carrier protein] => 3-Oxododecanoyl-[acyl-carrier protein] + acyl carrier protein + CO2  (cytosol)
   Genes: HMPREF0841_RS07125 and HMPREF0841_RS07100
   MetaNetX MNXR81381

6. 3-oxoacyl-[acyl-carrier-protein] reductase (n-C12:0), EC 1.1.1.100
   3-Oxododecanoyl-[acyl-carrier protein] + H+ + NADPH <=> (R)-3-Hydroxydodecanoyl-[acyl-carrier protein] + NADP+  (cytosol)
   Genes: HMPREF0841_RS07105
   MetaNetX MNXR68184

7. 12-methyl-tridecanoyl-ACPmalonyl-[acyl-carrier-protein] C-acyltransferase (decarboxylating), EC 2.3.1.41
   12-methyl-tridecanoyl-ACP + H+ + Malonyl-[acyl-carrier protein] => 14-methyl-3-oxo-pentadecanoyl-ACP + acyl carrier protein + CO2  (cytosol)
   Genes: HMPREF0841_RS07125 and HMPREF0841_RS07100
   MetaNetX MNXR47573

8. 14-methyl-3-oxo-pentadecanoyl-ACPNADP+ oxidoreductase, EC 1.1.1.100
   14-methyl-3-oxo-pentadecanoyl-ACP + H+ + NADPH <=> 14-methyl-3-hydroxy-pentadecanoyl-ACP + NADP+  (cytosol)
   Genes: HMPREF0841_RS07105
   MetaNetX MNXR27704

9. 3-oxoacyl-[acyl-carrier-protein] synthase (n-C14:0), EC 2.3.1.41
   Dodecanoyl-ACP (n-C12:0ACP) + H+ + Malonyl-[acyl-carrier protein] => 3-Oxotetradecanoyl-[acyl-carrier protein] + acyl carrier protein + CO2  (cytosol)
   Genes: HMPREF0841_RS07100 and HMPREF0841_RS07125
   MetaNetX MNXR81382

10. 3-oxoacyl-[acyl-carrier-protein] reductase (n-C14:0), EC 1.1.1.100
   3-Oxotetradecanoyl-[acyl-carrier protein] + H+ + NADPH <=> (R)-3-Hydroxytetradecanoyl-[acyl-carrier protein] + NADP+  (cytosol)
   Genes: HMPREF0841_RS07105
   MetaNetX MNXR68185

11. 3-oxoacyl-[acyl-carrier-protein] synthase (n-C16:0), EC 2.3.1.41
   H+ + Malonyl-[acyl-carrier protein] + Myristoyl-ACP (n-C14:0ACP) => 3-Oxohexadecanoyl-[acyl-carrier protein] + acyl carrier protein + CO2  (cytosol)
   Genes: HMPREF0841_RS07125 and HMPREF0841_RS07100
   MetaNetX MNXR81383

12. 3-oxoacyl-[acyl-carrier-protein] reductase (n-C16:0), EC 1.1.1.100
   3-Oxohexadecanoyl-[acyl-carrier protein] + H+ + NADPH <=> R-3-hydroxypalmitoyl-[acyl-carrier protein] + NADP+  (cytosol)
   Genes: HMPREF0841_RS07105
   MetaNetX MNXR68186

13. 3-oxoacyl-[acyl-carrier-protein] synthase (n-C18:0), EC 2.3.1.41
   H+ + Malonyl-[acyl-carrier protein] + Palmitoyl-ACP (n-C16:0ACP) => 3-Oxooctadecanoyl-[acyl-carrier protein] + acyl carrier protein + CO2  (cytosol)
   Genes: HMPREF0841_RS07100 and HMPREF0841_RS07125
   MetaNetX MNXR79893

14. 3-oxoacyl-[acyl-carrier-protein] reductase (n-C18:0), EC 1.1.1.100
   3-Oxooctadecanoyl-[acyl-carrier protein] + H+ + NADPH <=> (R)-3-Hydroxyoctadecanoyl-[acyl-carrier protein] + NADP+  (cytosol)
   Genes: HMPREF0841_RS07105
   MetaNetX MNXR27735

15. 2-methylpropionyl-ACPmalonyl-[acyl-carrier-protein] C-acyltransferase (decarboxylating), EC 2.3.1.41
   2-methylpropionyl-ACP,isobutyryl-ACP + H+ + Malonyl-[acyl-carrier protein] => 4-methyl-3-oxo-pentanoyl-ACP + acyl carrier protein + CO2  (cytosol)
   Genes: HMPREF0841_RS07125 and HMPREF0841_RS07100
   MetaNetX MNXR47568

16. 4-methyl-3-oxo-pentanoyl-ACPNADP+ oxidoreductase, EC 1.1.1.100
   4-methyl-3-oxo-pentanoyl-ACP + H+ + NADPH <=> 4-methyl-3-hydroxy-pentanoyl-ACP + NADP+  (cytosol)
   Genes: HMPREF0841_RS07105
   MetaNetX MNXR27684

17. 3-methylbutanoyl-ACPmalonyl-[acyl-carrier-protein] C-acyltransferase (decarboxylating), EC 2.3.1.41
   3-methylbutanoyl-ACP,isovaleryl-ACP + H+ + Malonyl-[acyl-carrier protein] => 5-methyl-3-oxo-hexanoyl-ACP + acyl carrier protein + CO2  (cytosol)
   Genes: HMPREF0841_RS07125 and HMPREF0841_RS07100
   MetaNetX MNXR47561

18. 5-methyl-3-oxo-hexanoyl-ACPNADP+ oxidoreductase, EC 1.1.1.100
   5-methyl-3-oxo-hexanoyl-ACP + H+ + NADPH <=> 5-methyl-3-hydroxy-hexanoyl-ACP + NADP+  (cytosol)
   Genes: HMPREF0841_RS07105
   MetaNetX MNXR27659

19. 5-methyl-3-hydroxy-hexanoyl-ACP hydro-lyase, EC 4.2.1.59
   5-methyl-3-hydroxy-hexanoyl-ACP => 5-methyl-trans-hex-2-enoyl-ACP + H2O  (cytosol)
   MetaNetX MNXR27660

20. 5mthex2eACP[c][e]:nad[c]P+ oxidoreductase (A-specific), EC 1.3.1.10
   5-methyl-trans-hex-2-enoyl-ACP + H+ + NADPH => 5-methyl-hexanoyl-ACP + NADP+  (cytosol)
   MetaNetX MNXR27661

21. 5-methyl-hexanoyl-ACPmalonyl-[acyl-carrier-protein] C-acyltransferase (decarboxylating), EC 2.3.1.41
   5-methyl-hexanoyl-ACP + H+ + Malonyl-[acyl-carrier protein] => 7-methyl-3-oxo-octanoyl-ACP + acyl carrier protein + CO2  (cytosol)
   Genes: HMPREF0841_RS07100 and HMPREF0841_RS07125
   MetaNetX MNXR47562

22. 7-methyl-3-oxo-octanoyl-ACPNADP+ oxidoreductase, EC 1.1.1.100
   7-methyl-3-oxo-octanoyl-ACP + H+ + NADPH <=> 7-methyl-3-hydroxy-octanoyl-ACP + NADP+  (cytosol)
   Genes: HMPREF0841_RS07105
   MetaNetX MNXR27663

23. 7-methyl-3-hydroxy-octanoyl-ACP hydro-lyase, EC 4.2.1.59
   7-methyl-3-hydroxy-octanoyl-ACP => 7-methyl-trans-oct-2-enoyl-ACP + H2O  (cytosol)
   MetaNetX MNXR27664

24. 7mtoct2eACP[c][e]:nad[c]P+ oxidoreductase (A-specific), EC 1.3.1.10
   7-methyl-trans-oct-2-enoyl-ACP + H+ + NADPH => 7-methyl-octanoyl-ACP + NADP+  (cytosol)
   MetaNetX MNXR27665

25. 7-methyl-octanoyl-ACPmalonyl-[acyl-carrier-protein] C-acyltransferase (decarboxylating), EC 2.3.1.41
   7-methyl-octanoyl-ACP + H+ + Malonyl-[acyl-carrier protein] => 9-methyl-3-oxo-decanoyl-ACP + acyl carrier protein + CO2  (cytosol)
   Genes: HMPREF0841_RS07100 and HMPREF0841_RS07125
   MetaNetX MNXR47563

26. 9-methyl-3-oxo-decanoyl-ACPNADP+ oxidoreductase, EC 1.1.1.100
   9-methyl-3-oxo-decanoyl-ACP + H+ + NADPH <=> 9-methyl-3-hydroxy-decanoyl-ACP + NADP+  (cytosol)
   Genes: HMPREF0841_RS07105
   MetaNetX MNXR27667

27. 9-methyl-3-hydroxy-decanoyl-ACP hydro-lyase, EC 4.2.1.59
   9-methyl-3-hydroxy-decanoyl-ACP => 9-methyl-trans-dec-2-enoyl-ACP + H2O  (cytosol)
   MetaNetX MNXR27668

28. 9-methyl-trans-dec-2-enoyl-ACPNAD+ oxidoreductase (A-specific), EC 1.3.1.9
   9-methyl-trans-dec-2-enoyl-ACP + H+ + NADH => 9-methyl-decanoyl-ACP + NAD+  (cytosol)
   MetaNetX MNXR27715

29. 9-methyl-decanoyl-ACPmalonyl-[acyl-carrier-protein] C-acyltransferase (decarboxylating), EC 2.3.1.41
   9-methyl-decanoyl-ACP + H+ + Malonyl-[acyl-carrier protein] => 11-methyl-3-oxo-dodecanoyl-ACP + acyl carrier protein + CO2  (cytosol)
   Genes: HMPREF0841_RS07125 and HMPREF0841_RS07100
   MetaNetX MNXR47564

30. 11-methyl-3-oxo-dodecanoyl-ACPNADP+ oxidoreductase, EC 1.1.1.100
   11-methyl-3-oxo-dodecanoyl-ACP + H+ + NADPH <=> 11-methyl-3-hydroxy-dodecanoyl-ACP + NADP+  (cytosol)
   Genes: HMPREF0841_RS07105
   MetaNetX MNXR27671

31. 11-methyl-3-hydroxy-dodecanoyl-ACP hydro-lyase, EC 4.2.1.59
   11-methyl-3-hydroxy-dodecanoyl-ACP => 11-methyl-trans-dodec-2-enoyl-ACP + H2O  (cytosol)
   MetaNetX MNXR27672

32. 11-methyl-trans-dodec-2-enoyl-ACPNAD+ oxidoreductase (A-specific), EC 1.3.1.9
   11-methyl-trans-dodec-2-enoyl-ACP + H+ + NADH => 11-methyl-dodecanoyl-ACP + NAD+  (cytosol)
   MetaNetX MNXR27716

33. 11-methyl-dodecanoyl-ACPmalonyl-[acyl-carrier-protein] C-acyltransferase (decarboxylating), EC 2.3.1.41
   11-methyl-dodecanoyl-ACP + H+ + Malonyl-[acyl-carrier protein] => 13-methyl-3-oxo-tetra-decanoyl-ACP + acyl carrier protein + CO2  (cytosol)
   Genes: HMPREF0841_RS07100 and HMPREF0841_RS07125
   MetaNetX MNXR47565

34. 13-methyl-3-oxo-tetra-decanoyl-ACPNADP+ oxidoreductase, EC 1.1.1.100
   13-methyl-3-oxo-tetra-decanoyl-ACP + H+ + NADPH <=> 13-methyl-3-hydroxy-tetra-decanoyl-ACP + NADP+  (cytosol)
   Genes: HMPREF0841_RS07105
   MetaNetX MNXR27675

35. 13-methyl-3-hydroxy-tetra-decanoyl-ACP hydro-lyase, EC 4.2.1.59
   13-methyl-3-hydroxy-tetra-decanoyl-ACP => 13-methyl-trans-tetra-dec-2-enoyl-ACP + H2O  (cytosol)
   MetaNetX MNXR27676

36. 13-methyl-trans-tetra-dec-2-enoyl-ACPNAD+ oxidoreductase (A-specific), EC 1.3.1.9
   13-methyl-trans-tetra-dec-2-enoyl-ACP + H+ + NADH => 13-methyl-tetra-decanoyl-ACP + NAD+  (cytosol)
   MetaNetX MNXR27717

37. 13-methyl-tetra-decanoyl-ACPmalonyl-[acyl-carrier-protein] C-acyltransferase (decarboxylating), EC 2.3.1.41
   13-methyl-tetra-decanoyl-ACP + H+ + Malonyl-[acyl-carrier protein] => 15-methyl-3-oxo-hexa-decanoyl-ACP + acyl carrier protein + CO2  (cytosol)
   Genes: HMPREF0841_RS07100 and HMPREF0841_RS07125
   MetaNetX MNXR47566

38. 15-methyl-3-oxo-hexa-decanoyl-ACPNADP+ oxidoreductase, EC 1.1.1.100
   15-methyl-3-oxo-hexa-decanoyl-ACP + H+ + NADPH <=> 15-methyl-3-hydroxy-hexa-decanoyl-ACP + NADP+  (cytosol)
   Genes: HMPREF0841_RS07105
   MetaNetX MNXR27679

39. 15-methyl-3-hydroxy-hexa-decanoyl-ACP hydro-lyase, EC 4.2.1.59
   15-methyl-3-hydroxy-hexa-decanoyl-ACP => 15-methyl-trans-hexa-dec-2-enoyl-ACP + H2O  (cytosol)
   MetaNetX MNXR27680

40. 15mtpalm2eACP[c][e]:nad[c]P+ oxidoreductase (A-specific), EC 1.3.1.10
   15-methyl-trans-hexa-dec-2-enoyl-ACP + H+ + NADPH => 15-methyl-hexa-decanoyl-ACP + NADP+  (cytosol)
   MetaNetX MNXR27681

41. 4-methyl-3-oxo-hexanoyl-ACPmalonyl-[acyl-carrier-protein] C-acyltransferase (decarboxylating), EC 2.3.1.41
   2-methylbutanoyl-ACP,2-methylbutyryl-ACP + H+ + Malonyl-[acyl-carrier protein] => 4-methyl-3-oxo-hexanoyl-ACP + acyl carrier protein + CO2  (cytosol)
   Genes: HMPREF0841_RS07125 and HMPREF0841_RS07100
   MetaNetX MNXR47554

42. 4-methyl-3-oxo-hexanoyl-ACPNADP+ oxidoreductase, EC 1.1.1.100
   4-methyl-3-oxo-hexanoyl-ACP + H+ + NADPH <=> 4-methyl-3-hydroxy-hexanoyl-ACP + NADP+  (cytosol)
   Genes: HMPREF0841_RS07105
   MetaNetX MNXR27634

43. 4-methyl-3-hydroxy-hexanoyl-ACP hydro-lyase, EC 4.2.1.59
   4-methyl-3-hydroxy-hexanoyl-ACP => 4-methyl-trans-hex-2-enoyl-ACP + H2O  (cytosol)
   MetaNetX MNXR27635

44. 4mthex2eACP[c][e]:nad[c]P+ oxidoreductase (A-specific), EC 1.3.1.10
   4-methyl-trans-hex-2-enoyl-ACP + H+ + NADPH => 4-methyl-hexanoyl-ACP + NADP+  (cytosol)
   MetaNetX MNXR27636

45. 4-methyl-hexanoyl-ACPmalonyl-[acyl-carrier-protein] C-acyltransferase (decarboxylating), EC 2.3.1.41
   4-methyl-hexanoyl-ACP + H+ + Malonyl-[acyl-carrier protein] => 6-methyl-3-oxo-octanoyl-ACP + acyl carrier protein + CO2  (cytosol)
   Genes: HMPREF0841_RS07125 and HMPREF0841_RS07100
   MetaNetX MNXR47555

46. 6-methyl-3-oxo-octanoyl-ACPNADP+ oxidoreductase, EC 1.1.1.100
   6-methyl-3-oxo-octanoyl-ACP + H+ + NADPH <=> 6-methyl-3-hydroxy-octanoyl-ACP + NADP+  (cytosol)
   Genes: HMPREF0841_RS07105
   MetaNetX MNXR27638

47. 6-methyl-3-hydroxy-octanoyl-ACP hydro-lyase, EC 4.2.1.59
   6-methyl-3-hydroxy-octanoyl-ACP => 6-methyl-trans-oct-2-enoyl-ACP + H2O  (cytosol)
   MetaNetX MNXR27639

48. 6-methyl-trans-oct-2-enoyl-ACPNAD+ oxidoreductase (A-specific), EC 1.3.1.9
   6-methyl-trans-oct-2-enoyl-ACP + H+ + NADH => 6-methyl-octanoyl-ACP + NAD+  (cytosol)
   MetaNetX MNXR27708

49. 6-methyl-octanoyl-ACPmalonyl-[acyl-carrier-protein] C-acyltransferase (decarboxylating), EC 2.3.1.41
   6-methyl-octanoyl-ACP + H+ + Malonyl-[acyl-carrier protein] => 8-methyl-3-oxo-decanoyl-ACP + acyl carrier protein + CO2  (cytosol)
   Genes: HMPREF0841_RS07125 and HMPREF0841_RS07100
   MetaNetX MNXR47556

50. 8-methyl-3-oxo-decanoyl-ACPNADP+ oxidoreductase, EC 1.1.1.100
   8-methyl-3-oxo-decanoyl-ACP + H+ + NADPH <=> 8-methyl-3-hydroxy-decanoyl-ACP + NADP+  (cytosol)
   Genes: HMPREF0841_RS07105
   MetaNetX MNXR27642

51. 8-methyl-3-hydroxy-decanoyl-ACP hydro-lyase, EC 4.2.1.59
   8-methyl-3-hydroxy-decanoyl-ACP => 8-methyl-trans-dec-2-enoyl-ACP + H2O  (cytosol)
   MetaNetX MNXR27643

52. 8-methyl-trans-dec-2-enoyl-ACPNAD+ oxidoreductase (A-specific), EC 1.3.1.9
   8-methyl-trans-dec-2-enoyl-ACP + H+ + NADH => 8-methyl-decanoyl-ACP + NAD+  (cytosol)
   MetaNetX MNXR27709

53. 8-methyl-decanoyl-ACPmalonyl-[acyl-carrier-protein] C-acyltransferase (decarboxylating), EC 2.3.1.41
   8-methyl-decanoyl-ACP + H+ + Malonyl-[acyl-carrier protein] => 10-methyl-3-oxo-dodecanoyl-ACP + acyl carrier protein + CO2  (cytosol)
   Genes: HMPREF0841_RS07100 and HMPREF0841_RS07125
   MetaNetX MNXR47557

54. 10-methyl-3-oxo-dodecanoyl-ACPNADP+ oxidoreductase, EC 1.1.1.100
   10-methyl-3-oxo-dodecanoyl-ACP + H+ + NADPH <=> 10-methyl-3-hydroxy-dodecanoyl-ACP + NADP+  (cytosol)
   Genes: HMPREF0841_RS07105
   MetaNetX MNXR27646

55. 10-methyl-3-hydroxy-dodecanoyl-ACP hydro-lyase, EC 4.2.1.59
   10-methyl-3-hydroxy-dodecanoyl-ACP => 10-methyl-trans-dodec-2-enoyl-ACP + H2O  (cytosol)
   MetaNetX MNXR27647

56. 10mtddec2eACP[c][e]:nad[c]P+ oxidoreductase (A-specific), EC 1.3.1.10
   10-methyl-trans-dodec-2-enoyl-ACP + H+ + NADPH => 10-methyl-dodecanoyl-ACP + NADP+  (cytosol)
   MetaNetX MNXR27648

57. 10-methyl-dodecanoyl-ACPmalonyl-[acyl-carrier-protein] C-acyltransferase (decarboxylating), EC 2.3.1.41
   10-methyl-dodecanoyl-ACP + H+ + Malonyl-[acyl-carrier protein] => 12-methyl-3-oxo-tetra-decanoyl-ACP + acyl carrier protein + CO2  (cytosol)
   Genes: HMPREF0841_RS07125 and HMPREF0841_RS07100
   MetaNetX MNXR47558

58. 12-methyl-3-oxo-tetra-decanoyl-ACPNADP+ oxidoreductase, EC 1.1.1.100
   12-methyl-3-oxo-tetra-decanoyl-ACP + H+ + NADPH <=> 12-methyl-3-hydroxy-tetra-decanoyl-ACP + NADP+  (cytosol)
   Genes: HMPREF0841_RS07105
   MetaNetX MNXR27650

59. 12-methyl-3-hydroxy-tetra-decanoyl-ACP hydro-lyase, EC 4.2.1.59
   12-methyl-3-hydroxy-tetra-decanoyl-ACP => 12-methyl-trans-tetra-dec-2-enoyl-ACP + H2O  (cytosol)
   MetaNetX MNXR27651

60. 12-methyl-trans-tetra-dec-2-enoyl-ACPNAD+ oxidoreductase (A-specific), EC 1.3.1.9
   12-methyl-trans-tetra-dec-2-enoyl-ACP + H+ + NADH => 12-methyl-tetra-decanoyl-ACP + NAD+  (cytosol)
   MetaNetX MNXR27711

61. 12-methyl-tetra-decanoyl-ACPmalonyl-[acyl-carrier-protein] C-acyltransferase (decarboxylating), EC 2.3.1.41
   12-methyl-tetra-decanoyl-ACP + H+ + Malonyl-[acyl-carrier protein] => 14-methyl-3-oxo-hexa-decanoyl-ACP + acyl carrier protein + CO2  (cytosol)
   Genes: HMPREF0841_RS07125 and HMPREF0841_RS07100
   MetaNetX MNXR47559

62. 14-methyl-3-oxo-hexa-decanoyl-ACPNADP+ oxidoreductase, EC 1.1.1.100
   14-methyl-3-oxo-hexa-decanoyl-ACP + H+ + NADPH <=> 14-methyl-3-hydroxy-hexa-decanoyl-ACP + NADP+  (cytosol)
   Genes: HMPREF0841_RS07105
   MetaNetX MNXR27654

63. 14-methyl-3-hydroxy-hexa-decanoyl-ACP hydro-lyase, EC 4.2.1.59
   14-methyl-3-hydroxy-hexa-decanoyl-ACP => 14-methyl-trans-hexa-dec-2-enoyl-ACP + H2O  (cytosol)
   MetaNetX MNXR27655

64. 14mtpalm2eACP[c][e]:nad[c]P+ oxidoreductase (A-specific), EC 1.3.1.10
   14-methyl-trans-hexa-dec-2-enoyl-ACP + H+ + NADPH => 14-methyl-hexa-decanoyl-ACP + NADP+  (cytosol)
   MetaNetX MNXR27656

65. 4-methyl-pentanoyl-ACPmalonyl-[acyl-carrier-protein] C-acyltransferase (decarboxylating), EC 2.3.1.41
   4-methyl-pentanoyl-ACP + H+ + Malonyl-[acyl-carrier protein] => 6-methyl-3-oxo-heptanoyl-ACP + acyl carrier protein + CO2  (cytosol)
   Genes: HMPREF0841_RS07125 and HMPREF0841_RS07100
   MetaNetX MNXR47569

66. 6-methyl-3-oxo-heptanoyl-ACPNADP+ oxidoreductase, EC 1.1.1.100
   6-methyl-3-oxo-heptanoyl-ACP + H+ + NADPH <=> 6-methyl-3-hydroxy-heptanoyl-ACP + NADP+  (cytosol)
   Genes: HMPREF0841_RS07105
   MetaNetX MNXR27688

67. 3-oxoacyl-[acyl-carrier-protein] synthase (n-C6:0), EC 2.3.1.41
   Butyryl-ACP (n-C4:0ACP) + H+ + Malonyl-[acyl-carrier protein] => 3-Oxohexanoyl-[acyl-carrier protein] + acyl carrier protein + CO2  (cytosol)
   Genes: HMPREF0841_RS07125 and HMPREF0841_RS07100
   MetaNetX MNXR81385

68. 3-oxoacyl-[acyl-carrier-protein] reductase (n-C6:0), EC 1.1.1.100
   3-Oxohexanoyl-[acyl-carrier protein] + H+ + NADPH <=> (R)-3-Hydroxyhexanoyl-[acyl-carrier protein] + NADP+  (cytosol)
   Genes: HMPREF0841_RS07105
   MetaNetX MNXR68190

69. 6-methyl-heptanoyl-ACPmalonyl-[acyl-carrier-protein] C-acyltransferase (decarboxylating), EC 2.3.1.41
   6-methyl-heptanoyl-ACP + H+ + Malonyl-[acyl-carrier protein] => 8-methyl-3-oxo-nonanoyl-ACP + acyl carrier protein + CO2  (cytosol)
   Genes: HMPREF0841_RS07100 and HMPREF0841_RS07125
   MetaNetX MNXR47570

70. 8-methyl-3-oxo-nonanoyl-ACPNADP+ oxidoreductase, EC 1.1.1.100
   8-methyl-3-oxo-nonanoyl-ACP + H+ + NADPH <=> 8-methyl-3-hydroxy-nonanoyl-ACP + NADP+  (cytosol)
   Genes: HMPREF0841_RS07105
   MetaNetX MNXR27692

71. 3-oxoacyl-[acyl-carrier-protein] synthase (n-C8:0), EC 2.3.1.41
   H+ + Hexanoyl-ACP (n-C6:0ACP) + Malonyl-[acyl-carrier protein] => 3-Oxooctanoyl-[acyl-carrier protein] + acyl carrier protein + CO2  (cytosol)
   Genes: HMPREF0841_RS07100 and HMPREF0841_RS07125
   MetaNetX MNXR81386

72. 3-oxoacyl-[acyl-carrier-protein] reductase (n-C8:0), EC 1.1.1.100
   3-Oxooctanoyl-[acyl-carrier protein] + H+ + NADPH <=> (R)-3-Hydroxyoctanoyl-[acyl-carrier protein] + NADP+  (cytosol)
   Genes: HMPREF0841_RS07105
   MetaNetX MNXR68191

73. 8-methyl-nonanoyl-ACPmalonyl-[acyl-carrier-protein] C-acyltransferase (decarboxylating), EC 2.3.1.41
   8-methyl-nonanoyl-ACP + H+ + Malonyl-[acyl-carrier protein] => 10-methyl-3-oxo-undecanoyl-ACP + acyl carrier protein + CO2  (cytosol)
   Genes: HMPREF0841_RS07125 and HMPREF0841_RS07100
   MetaNetX MNXR47571

74. 10-methyl-3-oxo-undecanoyl-ACPNADP+ oxidoreductase, EC 1.1.1.100
   10-methyl-3-oxo-undecanoyl-ACP + H+ + NADPH <=> 10-methyl-3-hydroxy-undecanoyl-ACP + NADP+  (cytosol)
   Genes: HMPREF0841_RS07105
   MetaNetX MNXR27696

75. Fatty-Acid- Coenzyme A Ligase (Tetradecanoate), EC 6.2.1.3
   ATP + CoA + tetradecanoate (n-C14:0) => AMP + Diphosphate + Tetradecanoyl-CoA (n-C14:0CoA)  (cytosol)
   Genes: HMPREF0841_RS02570

76. C160 Fatty Acid Activation, EC 6.2.1.3
   ATP + CoA + Hexadecanoate (n-C16:0) => AMP + Palmitoyl-CoA (n-C16:0CoA) + Diphosphate  (cytosol)
   Genes: HMPREF0841_RS02570

77. Fatty-Acid- Coenzyme A Ligase (Hexadecenoate)
   ATP + CoA + Hexadecenoate (n-C16:1) <=> AMP + Hexadecenoyl-CoA (n-C16:1CoA) + Diphosphate  (cytosol)
   Genes: HMPREF0841_RS02570
   MetaNetX MNXR99156

78. C180 Fatty Acid Activation, EC 6.2.1.3
   ATP + CoA + octadecanoate (n-C18:0) => AMP + Diphosphate + Stearoyl-CoA (n-C18:0CoA)  (cytosol)
   Genes: HMPREF0841_RS02570

79. C181 Fatty Acid Activation, EC 6.2.1.3
   ATP + CoA + octadecenoate (n-C18:1) => AMP + Octadecenoyl-CoA (n-C18:1CoA) + Diphosphate  (cytosol)
   Genes: HMPREF0841_RS02570

80. fatty-acid--CoA ligase (ANTEISO15), EC 6.2.1.3
   ATP + CoA + Fatty acid (Anteiso-C15:0) <=> fa4coa,Anteiso-C15:0 CoA Anteisopentadecanoyl-CoA + AMP + Diphosphate  (cytosol)
   Genes: HMPREF0841_RS02570
   MetaNetX MNXR27602

81. fatty-acid--CoA ligase (ANTEISO17), EC 6.2.1.3
   ATP + CoA + Fatty acid (Anteiso-C17:0) <=> fa12coa,Anteiso-C17:0 CoA Anteisoheptadecanoyl-CoA + AMP + Diphosphate  (cytosol)
   Genes: HMPREF0841_RS02570
   MetaNetX MNXR27605

82. fatty-acid--CoA ligase (ISO14), EC 6.2.1.3
   ATP + CoA + Fatty acid (Iso-C14:0) <=> AMP + fa1coa,Iso-C14:0 CoA Isotetradecanoyl-CoA + Diphosphate  (cytosol)
   Genes: HMPREF0841_RS02570
   MetaNetX MNXR27601

83. fatty-acid--CoA ligase (ISO15), EC 6.2.1.3
   ATP + CoA + Fatty acid (Iso-C15:0) <=> AMP + fa3coa,Iso-C15:0 CoA Isopentadecanoyl-CoA + Diphosphate  (cytosol)
   Genes: HMPREF0841_RS02570
   MetaNetX MNXR27603

84. fatty-acid--CoA ligase (ISO16), EC 6.2.1.3
   ATP + CoA + Fatty acid (iso-C16:0) <=> AMP + fa6coa,Iso-C16:0 CoA Isohexadecanoyl-CoA + Diphosphate  (cytosol)
   Genes: HMPREF0841_RS02570
   MetaNetX MNXR27604

85. fatty-acid--CoA ligase (ISO17), EC 6.2.1.3
   ATP + CoA + Fatty acid (Iso-C17:0) <=> AMP + fa11coa, Iso-C17:0 CoA Isoheptadecanoyl-CoA + Diphosphate  (cytosol)
   Genes: HMPREF0841_RS02570
   MetaNetX MNXR27606

86. beta-ketoacyl-ACP synthase, EC 2.3.1.41
   Acetyl-ACP + H+ + Malonyl-[acyl-carrier protein] => acyl carrier protein + Acetoacetyl-ACP + CO2  (cytosol)
   Genes: HMPREF0841_RS07100 and HMPREF0841_RS07125
   MetaNetX MNXR83172

87. 3-oxoacyl-[acyl-carrier-protein] reductase (n-C4:0), EC 1.1.1.100
   Acetoacetyl-ACP + H+ + NADPH <=> (3R)-3-Hydroxyacyl-[acyl-carrier protein] + NADP+  (cytosol)
   Genes: HMPREF0841_RS07105
   MetaNetX MNXR74285

Genes: HMPREF0841_RS07105, HMPREF0841_RS07125, HMPREF0841_RS07100, HMPREF0841_RS02570